# Glutathione metabolism - Methylobacterium sp. NI91
KEGG pathway meni00480
Organism: Methylobacterium sp. NI91 (Prokaryotes > Bacteria > Alphaproteobacteria > Methylobacterium)
Projected from a reference pathway through KEGG orthologs, so not all of it need apply to this organism.
Class: Metabolism > Metabolism of other amino acids

Glutathione biosynthesis, glutamate => glutathione (module M00118, complete in this genome):
(1) L-Glutamate => gamma-L-Glutamyl-L-cysteine. ATP + L-Glutamate + L-Cysteine <=> ADP + Orthophosphate + gamma-L-Glutamyl-L-cysteine (R00894, EC 6.3.2.2). Catalysed by glutamate---cysteine ligase: GU700_03815; glutamate---cysteine ligase / carboxylate-amine ligase: GU700_19970, GU700_23355.
(2) gamma-L-Glutamyl-L-cysteine => Glutathione. ATP + gamma-L-Glutamyl-L-cysteine + Glycine <=> ADP + Orthophosphate + Glutathione (R00497, EC 6.3.2.3). Catalysed by glutathione synthase: gshB (GU700_04015).

Further reactions:
  5-Oxoproline => L-Glutamate. ATP + 5-Oxoproline + 2 H2O <=> ADP + Orthophosphate + L-Glutamate (R00251, EC 3.5.2.9). Catalysed by 5-oxoprolinase (ATP-hydrolysing) subunit A: pxpA (GU700_22930).
  NADPH + Glutathione disulfide => NADP+ + Glutathione. 2 Glutathione + NADP+ <=> Glutathione disulfide + NADPH + H+ (R00115, EC 1.8.1.7). Catalysed by glutathione reductase (NADPH): gorA (GU700_10415).
  Glutathione => Glutathione disulfide. Hydrogen peroxide + 2 Glutathione <=> Glutathione disulfide + 2 H2O (R00274, EC 1.11.1.9). Catalysed by glutathione peroxidase: GU700_01670, GU700_14005.
  Glutathione => Cys-Gly + L-Glutamate. Glutathione + H2O <=> Cys-Gly + L-Glutamate (R00494, EC 3.4.19.13). Catalysed by gamma-glutamyltranspeptidase / glutathione hydrolase: ggt (GU700_07075).
  Cys-Gly => Glycine + L-Cysteine. Cys-Gly + H2O <=> L-Cysteine + Glycine (R00899, EC 3.4.11.1, 3.4.11.2). Catalysed by leucyl aminopeptidase: GU700_13610, GU700_17485; aminopeptidase N: pepN (GU700_02205).
  Glutathione + L-Amino acid => (5-L-Glutamyl)-L-amino acid + Cys-Gly. Glutathione + L-Amino acid <=> Cys-Gly + (5-L-Glutamyl)-L-amino acid (R01262, EC 2.3.2.2). Catalysed by gamma-glutamyltranspeptidase / glutathione hydrolase: ggt.
  RX + Glutathione => R-S-Glutathione. RX + Glutathione <=> Halide + R-S-Glutathione (R03522, EC 2.5.1.18). Catalysed by glutathione S-transferase: GU700_00470, GU700_10470, GU700_10840, GU700_11765, GU700_13755, GU700_16235, GU700_18135, GU700_19875, GU700_20005, GU700_22490, GU700_23045, GU700_24805.
  R-S-Glutathione => R-S-Cysteinylglycine + L-Glutamate. R-S-Glutathione + H2O <=> R-S-Cysteinylglycine + L-Glutamate (R03916, EC 2.3.2.2). Catalysed by gamma-glutamyltranspeptidase / glutathione hydrolase: ggt.
  R-S-Cysteinylglycine => S-Substituted L-cysteine + Glycine. R-S-Cysteinylglycine + H2O <=> S-Substituted L-cysteine + Glycine (R04951, EC 3.4.11.1, 3.4.11.2). Catalysed by leucyl aminopeptidase: GU700_13610, GU700_17485; aminopeptidase N: pepN.
  Glutathione <=> Cys-Gly + 5-Oxoproline (R11861, EC 4.3.2.7). Catalysed by glutathione-specific gamma-glutamylcyclotransferase: GU700_04695.
  Glutathione => Glutathione disulfide. 2 Glutathione + ROOH <=> Glutathione disulfide + H2O + ROH (R12578, EC 1.11.1.27). Catalysed by glutaredoxin/glutathione-dependent peroxiredoxin: GU700_11740.
  NADP+ => NADPH. Isocitrate + NADP+ <=> 2-Oxoglutarate + CO2 + NADPH + H+ (R00267, EC 1.1.1.42). Catalysed by isocitrate dehydrogenase: GU700_14470.
  NADP+ => NADPH. 6-Phospho-D-gluconate + NADP+ <=> D-Ribulose 5-phosphate + CO2 + NADPH + H+ (R01528, EC 1.1.1.44). Catalysed by 6-phosphogluconate dehydrogenase: gnd (GU700_24210).
  NADP+ => NADPH. beta-D-Glucose 6-phosphate + NADP+ <=> D-Glucono-1,5-lactone 6-phosphate + NADPH + H+ (R02736, EC 1.1.1.363, 1.1.1.49). Catalysed by glucose-6-phosphate 1-dehydrogenase: zwf (GU700_02220), zwf (GU700_06940), GU700_11370.
  L-Ornithine => Putrescine. L-Ornithine <=> Putrescine + CO2 (R00670, EC 4.1.1.17). Catalysed by ornithine decarboxylase: GU700_04290, GU700_09125.

Modules complete in this genome:
  Glutathione biosynthesis, glutamate => glutathione (M00118)
